EMBL GEMs Bacteroides neonati MS4: Murein Biosynthesis
Organism: Bacteroides neonati MS4
12 reactions and 8 genes.
The model file names no subsystems; reactions are grouped by the subsystem or pathway that their identifiers have in BiGG, VMH, KEGG or MetaCyc, so a group may be only a fragment of its pathway.

reaction | equation | compartment | EC | gene rule | PMID
N-Acetylneuraminate pyruvate-lyase | N-Acetyl-D-mannosamine + H2O + Phosphoenolpyruvate → N-Acetylneuraminate + Phosphate | cytosol | 2.5.1.56 | WP_042372040.1 | -
Murein D,D-carboxypeptidase (murein5p3p) (periplasm) | H2O + Two linked disacharide pentapeptide and tripeptide murein units (uncrosslinked, middle of chain) → D-Alanine + Two linked disacharide tetrapeptide and tripeptide murein units (uncrosslinked, middle of chain) | periplasm | 3.4.16.4 | WP_042366350.1 | -
Murein polymerizing transglycosylase | 2 Undecaprenyl-diphospho-N-acetylmuramoyl-(N-acetylglucosamine)-L-ala-D-glu-meso-2,6-diaminopimeloyl-D-ala-D-ala [cytosol] → 2 H+ [cytosol] + 2 Undecaprenyl diphosphate [cytosol] + Two linked disacharide pentapeptide murein units (uncrosslinked, middle of chain) [periplasm] | several | - | WP_042367302.1 or WP_042368279.1 or WP_042369886.1 or WP_042371796.1 | -
Murein crosslinking transpeptidase 1A:(A2pm->D-ala) (periplasm) | Two linked disacharide pentapeptide murein units (uncrosslinked, middle of chain) → D-Alanine + Two disacharide linked murein units, pentapeptide crosslinked tetrapeptide (A2pm->D-ala) (middle of chain) | periplasm | - | WP_042368279.1 or WP_042373551.1 | -
Murein D,D-carboxypeptidase (murein5px4p) (periplasm) | H2O + Two disacharide linked murein units, pentapeptide crosslinked tetrapeptide (A2pm->D-ala) (middle of chain) → D-Alanine + Two disacharide linked murein units, tetrapeptide corsslinked tetrapeptide (A2pm->D-ala) (middle of chain) | periplasm | 3.4.16.4 | WP_042366350.1 | -
Murein crosslinking transpeptidase 1B:(A2pm->A2pm) (periplasm) | Two linked disacharide pentapeptide murein units (uncrosslinked, middle of chain) → D-Alanyl-D-alanine + Two disacharide linked murein units, pentapeptide corsslinked tripeptide (A2pm->A2pm) (middle of chain) | periplasm | - | WP_042368279.1 or WP_042373551.1 | -
Murein L,D-carboxypeptidase (murein5px3p) (periplasm) | H2O + Two disacharide linked murein units, pentapeptide corsslinked tripeptide (A2pm->A2pm) (middle of chain) → D-Alanyl-D-alanine + Two disacharide linked murein units, tripeptide crosslinked tripeptide (A2pm->A2pm) (middle of chain) | periplasm | 3.4.17.13 | - | -
Murein D,D-carboxypeptidase (murein5p5p) (periplasm) | H2O + Two linked disacharide pentapeptide murein units (uncrosslinked, middle of chain) → D-Alanine + Two linked disacharide pentapeptide and tetrapeptide murein units (uncrosslinked, middle of chain) | periplasm | 3.4.16.4 | WP_042366350.1 | -
Murein D,D-carboxypeptidase (murein5p4p) (periplasm) | H2O + Two linked disacharide pentapeptide and tetrapeptide murein units (uncrosslinked, middle of chain) → D-Alanine + Two linked disacharide tetrapeptide murein units (uncrosslinked, middle of chain) | periplasm | 3.4.16.4 | WP_042366350.1 | -
Murein polymerizing transglycosylase 2 (three linked units) | Undecaprenyl-diphospho-N-acetylmuramoyl-(N-acetylglucosamine)-L-ala-D-glu-meso-2,6-diaminopimeloyl-D-ala-D-ala [cytosol] + Two linked disacharide pentapeptide murein units (uncrosslinked, middle of chain) [periplasm] → H+ [cytosol] + Undecaprenyl diphosphate [cytosol] + Three linked disacharide pentapeptide murein units (uncrosslinked, middle of chain) [periplasm] | several | - | WP_042368279.1 or WP_042370836.1 or WP_042371796.1 | -
Murein crosslinking transpeptidase 1A:(A2pm->D-ala) (periplasm) | Three linked disacharide pentapeptide murein units (uncrosslinked, middle of chain) → 2 D-Alanine + Three disacharide linked murein units (pentapeptide crosslinked tetrapeptide (A2pm->D-ala) tetrapeptide corsslinked tetrapeptide (A2pm->D-ala)) (middle of chain) | periplasm | - | WP_042368279.1 or WP_042373551.1 | -
Murein D,D-carboxypeptidase (murein5px4px4p) (periplasm) | H2O + Three disacharide linked murein units (pentapeptide crosslinked tetrapeptide (A2pm->D-ala) tetrapeptide corsslinked tetrapeptide (A2pm->D-ala)) (middle of chain) → D-Alanine + Three disacharide linked murein units (tetrapeptide crosslinked tetrapeptide (A2pm->D-ala) & tetrapeptide corsslinked tetrapeptide (A2pm->D-ala)) (middle of chain) | periplasm | 3.4.16.4 | WP_042366350.1 | -